Arginine and proline metabolism in Campylobacter concisus
Subsystem of 199.901 (emmamglass/PATHGENN), a genome-scale metabolic model of Campylobacter concisus. It holds 16 reactions and 13 genes.
The model file names no subsystems; reactions are grouped by the subsystem or pathway that their identifiers have in BiGG, VMH, KEGG or MetaCyc, so a group may be only a fragment of its pathway.
The model names genes by KEGG entries, such as crx:CRECT_2302. These are probably homologs, not this organism's own genes.

reaction | equation | compartment | EC | gene rule | PMID
Glutamate-5-Semialdehyde Dehydrogenase, Glyoxysome | L-Glutamyl 5-phosphate + NADPH + H+ → L-Glutamate5-semialdehyde + NADP + Phosphate | cytosol | 1.2.1.41 | crx:CRECT_2302 | -
Ornithine Decarboxylase | Ornithine + H+ → Putrescine + CO2 | cytosol | 4.1.1.17 | nsh:GXM_10276 | -
Acetyl-Coa:Putrescine N-Acetyltransferase | Acetyl-CoA + Putrescine → N-Acetylputrescine + CoA + H+ | cytosol | 2.3.1.57 | vmi:AL543_00640 | -
ARGDC | L-Arginine + H+ ⇌ Agmatine + CO2 | cytosol | 4.1.1.19 | cco:CCC13826_1273 | -
AGMATINE-DEIMINASE-RXN | H2O + Agmatine → N-Carbamoylputrescine + NH3 | cytosol | 3.5.3.12 | cco:CCC13826_0659 | -
N-Carbamoylputrescine amidohydrolase | N-Carbamoylputrescine + H2O + 2 H+ → CO2 + NH3 + Putrescine | cytosol | 3.5.1.53 | ccoc:CCON33237_1173 | -
carboxyspermidine carboxy-lyase (spermidine-forming) | (2S)-2-amino-5-[(3-aminopropyl)amino]pentanoate + H+ → CO2 + Spermidine | cytosol | 4.1.1.-, 4.1.1.96 | cco:CCC13826_2141 | -
carboxynorspermidine carboxy-lyase (norspermidine-forming) | (2S)-2-amino-4-[(3-aminopropyl)amino]butanoate + H+ → Bis(3-aminopropyl)amine + CO2 | cytosol | 4.1.1.-, 4.1.1.96 | cco:CCC13826_2141 | -
Proline Racemase | L-Proline → D-Proline | cytosol | 5.1.1.4 | hdi:HDIA_0807 | -
N4-Acetylaminobutanal:NAD+ oxidoreductase | N4-Acetylaminobutanal + H2O + NAD ⇌ 4-Acetamidobutanoate + NADH + 2 H+ | cytosol | 1.2.1.3 | cco:CCC13826_1326 | -
4-Aminobutyraldehyde:NAD+ oxidoreductase | 4-Aminobutanal + H2O + NADP ⇌ GABA + NADPH + 2 H+ | cytosol | 1.2.1.3 | cco:CCC13826_1326 | -
1-pyrroline dehydrogenase | H2O + NAD + 4-Aminobutanal ⇌ NADH + 2 H+ + GABA | cytosol | 1.2.1.-, 1.2.1.19, 1.2.1.3 | cco:CCC13826_1326 | -
Carbamoyl-phosphate:L-ornithine carbamoyltransferase | Ornithine + Carbamoylphosphate → Phosphate + H+ + Citrulline | cytosol | 2.1.3.3 | cco:CCC13826_0885 | -
L-erythro-4-Hydroxyglutamate:2-oxoglutarate aminotransferase | (2S,4R)-2-amino-4-hydroxypentanedioate + 2-Oxoglutarate ⇌ (2R)-2-hydroxy-4-oxopentanedioate + L-Glutamate | cytosol | 2.6.1.1, 2.6.1.23 | cco:CCC13826_1274 | -
4-Guanidinobutanamide amidohydrolase | 4-Guanidinobutanamide + H2O → 4-Guanidinobutanoate + NH3 | cytosol | 3.5.1.4 | lagg:B0E33_10030 | -
D-Aspartate:2-oxoglutarate aminotransferase | 4-Hydroxy-2-oxoglutarate + D-Aspartate ⇌ 4-Hydroxy-L-glutamate + Oxaloacetate | cytosol | 2.6.1.21 | cco:CCC13826_1079 | -

Genes: crx:CRECT_2302, nsh:GXM_10276, cco:CCC13826_1273, cco:CCC13826_2141, cco:CCC13826_0659, hdi:HDIA_0807, vmi:AL543_00640, cco:CCC13826_1326, ccoc:CCON33237_1173, cco:CCC13826_0885, cco:CCC13826_1274, lagg:B0E33_10030, cco:CCC13826_1079